# Fatty acid metabolism - Enterobacter cloacae ECNIH5
KEGG pathway ecli01212
Organism: Enterobacter cloacae ECNIH5 (Prokaryotes > Bacteria > Enterobacteria > Enterobacter)
Projected from a reference pathway through KEGG orthologs, so not all of it need apply to this organism.
Class: Pathway map

Fatty acid biosynthesis, elongation (module M00083, complete in this genome):
1) Acetyl-[acyl-carrier protein] + Malonyl-[acyl-carrier protein] => Acetoacetyl-[acp]. Acetyl-[acyl-carrier protein] + Malonyl-[acyl-carrier protein] <=> Acetoacetyl-[acp] + CO2 + Acyl-carrier protein (R04355, EC 2.3.1.179, 2.3.1.41). Catalysed by 3-oxoacyl-[acyl-carrier-protein] synthase I: ECNIH5_15155, ECNIH5_20740; 3-oxoacyl-[acyl-carrier-protein] synthase II: ECNIH5_08245, ECNIH5_20755.
2) Acetoacetyl-[acp] => (3R)-3-Hydroxybutanoyl-[acyl-carrier protein]. (3R)-3-Hydroxybutanoyl-[acyl-carrier protein] + NADP+ <=> Acetoacetyl-[acp] + NADPH + H+ (R04533, EC 1.1.1.100). Catalysed by 3-oxoacyl-[acyl-carrier protein] reductase: ECNIH5_05860, fabG (ECNIH5_08235), fabG (ECNIH5_20750).
3) (3R)-3-Hydroxybutanoyl-[acyl-carrier protein] => But-2-enoyl-[acyl-carrier protein]. (3R)-3-Hydroxybutanoyl-[acyl-carrier protein] <=> But-2-enoyl-[acyl-carrier protein] + H2O (R04428, EC 4.2.1.59). Catalysed by 3-hydroxyacyl-[acyl-carrier protein] dehydratase / trans-2-decenoyl-[acyl-carrier protein] isomerase: ECNIH5_07660; 3-hydroxyacyl-[acyl-carrier-protein] dehydratase: ECNIH5_04115.
4) But-2-enoyl-[acyl-carrier protein] => Butyryl-[acp]. Butyryl-[acp] + NAD+ <=> But-2-enoyl-[acyl-carrier protein] + NADH + H+ (R04429, EC 1.3.1.9). Catalysed by enoyl-[acyl-carrier protein] reductase I: ECNIH5_10190; enoyl-[acyl-carrier protein] reductase / trans-2-enoyl-CoA reductase (NAD+): ECNIH5_17550. Alternatively: Butyryl-[acp] + NADP+ <=> But-2-enoyl-[acyl-carrier protein] + NADPH + H+ (R04430, EC 1.3.1.10). Catalysed by enoyl-[acyl-carrier protein] reductase I: ECNIH5_10190.
5) Butyryl-[acp] + Malonyl-[acyl-carrier protein] => 3-Oxohexanoyl-[acp]. Butyryl-[acp] + Malonyl-[acyl-carrier protein] <=> 3-Oxohexanoyl-[acp] + CO2 + Acyl-carrier protein (R04952, EC 2.3.1.179, 2.3.1.41). Catalysed by 3-oxoacyl-[acyl-carrier-protein] synthase I: ECNIH5_15155, ECNIH5_20740; 3-oxoacyl-[acyl-carrier-protein] synthase II: ECNIH5_08245, ECNIH5_20755.
6) 3-Oxohexanoyl-[acp] => (3R)-3-Hydroxyhexanoyl-[acyl-carrier protein]. (3R)-3-Hydroxyhexanoyl-[acyl-carrier protein] + NADP+ <=> 3-Oxohexanoyl-[acp] + NADPH + H+ (R04953, EC 1.1.1.100). Catalysed by 3-oxoacyl-[acyl-carrier protein] reductase: ECNIH5_05860, fabG.
7) (3R)-3-Hydroxyhexanoyl-[acyl-carrier protein] => trans-Hex-2-enoyl-[acp]. (3R)-3-Hydroxyhexanoyl-[acyl-carrier protein] <=> trans-Hex-2-enoyl-[acp] + H2O (R04954, EC 4.2.1.59). Catalysed by 3-hydroxyacyl-[acyl-carrier protein] dehydratase / trans-2-decenoyl-[acyl-carrier protein] isomerase: ECNIH5_07660; 3-hydroxyacyl-[acyl-carrier-protein] dehydratase: ECNIH5_04115.
8) trans-Hex-2-enoyl-[acp] => Hexanoyl-[acp]. Hexanoyl-[acp] + NAD+ <=> trans-Hex-2-enoyl-[acp] + NADH + H+ (R04955, EC 1.3.1.9). Catalysed by enoyl-[acyl-carrier protein] reductase I: ECNIH5_10190; enoyl-[acyl-carrier protein] reductase / trans-2-enoyl-CoA reductase (NAD+): ECNIH5_17550. Alternatively: Hexanoyl-[acp] + NADP+ <=> trans-Hex-2-enoyl-[acp] + NADPH + H+ (R04956, EC 1.3.1.10). Catalysed by enoyl-[acyl-carrier protein] reductase I: ECNIH5_10190.
9) Hexanoyl-[acp] + Malonyl-[acyl-carrier protein] => 3-Oxooctanoyl-[acp]. Hexanoyl-[acp] + Malonyl-[acyl-carrier protein] <=> 3-Oxooctanoyl-[acp] + CO2 + Acyl-carrier protein (R04957, EC 2.3.1.179, 2.3.1.41). Catalysed by 3-oxoacyl-[acyl-carrier-protein] synthase I: ECNIH5_15155, ECNIH5_20740; 3-oxoacyl-[acyl-carrier-protein] synthase II: ECNIH5_08245, ECNIH5_20755.
10) 3-Oxooctanoyl-[acp] => (3R)-3-Hydroxyoctanoyl-[acyl-carrier protein]. (3R)-3-Hydroxyoctanoyl-[acyl-carrier protein] + NADP+ <=> 3-Oxooctanoyl-[acp] + NADPH + H+ (R04536, EC 1.1.1.100). Catalysed by 3-oxoacyl-[acyl-carrier protein] reductase: ECNIH5_05860, fabG.
11) (3R)-3-Hydroxyoctanoyl-[acyl-carrier protein] => trans-Oct-2-enoyl-[acp]. (3R)-3-Hydroxyoctanoyl-[acyl-carrier protein] <=> trans-Oct-2-enoyl-[acp] + H2O (R04537, EC 4.2.1.59). Catalysed by 3-hydroxyacyl-[acyl-carrier protein] dehydratase / trans-2-decenoyl-[acyl-carrier protein] isomerase: ECNIH5_07660; 3-hydroxyacyl-[acyl-carrier-protein] dehydratase: ECNIH5_04115.
12) trans-Oct-2-enoyl-[acp] => Octanoyl-[acp]. Octanoyl-[acp] + NAD+ <=> trans-Oct-2-enoyl-[acp] + NADH + H+ (R04958, EC 1.3.1.9). Catalysed by enoyl-[acyl-carrier protein] reductase I: ECNIH5_10190; enoyl-[acyl-carrier protein] reductase / trans-2-enoyl-CoA reductase (NAD+): ECNIH5_17550. Alternatively: Octanoyl-[acp] + NADP+ <=> trans-Oct-2-enoyl-[acp] + NADPH + H+ (R04959, EC 1.3.1.10). Catalysed by enoyl-[acyl-carrier protein] reductase I: ECNIH5_10190.
13) Octanoyl-[acp] + Malonyl-[acyl-carrier protein] => 3-Oxodecanoyl-[acp]. Octanoyl-[acp] + Malonyl-[acyl-carrier protein] <=> 3-Oxodecanoyl-[acp] + CO2 + Acyl-carrier protein (R04960, EC 2.3.1.179, 2.3.1.41). Catalysed by 3-oxoacyl-[acyl-carrier-protein] synthase I: ECNIH5_15155, ECNIH5_20740; 3-oxoacyl-[acyl-carrier-protein] synthase II: ECNIH5_08245, ECNIH5_20755.
14) 3-Oxodecanoyl-[acp] => (3R)-3-Hydroxydecanoyl-[acyl-carrier protein]. (3R)-3-Hydroxydecanoyl-[acyl-carrier protein] + NADP+ <=> 3-Oxodecanoyl-[acp] + NADPH (R04534, EC 1.1.1.100). Catalysed by 3-oxoacyl-[acyl-carrier protein] reductase: ECNIH5_05860, fabG.
15) (3R)-3-Hydroxydecanoyl-[acyl-carrier protein] => trans-Dec-2-enoyl-[acp]. (3R)-3-Hydroxydecanoyl-[acyl-carrier protein] <=> trans-Dec-2-enoyl-[acp] + H2O (R04535, EC 4.2.1.59). Catalysed by 3-hydroxyacyl-[acyl-carrier protein] dehydratase / trans-2-decenoyl-[acyl-carrier protein] isomerase: ECNIH5_07660; 3-hydroxyacyl-[acyl-carrier-protein] dehydratase: ECNIH5_04115.
16) trans-Dec-2-enoyl-[acp] => Decanoyl-[acp]. Decanoyl-[acp] + NAD+ <=> trans-Dec-2-enoyl-[acp] + NADH + H+ (R04961, EC 1.3.1.9). Catalysed by enoyl-[acyl-carrier protein] reductase I: ECNIH5_10190; enoyl-[acyl-carrier protein] reductase / trans-2-enoyl-CoA reductase (NAD+): ECNIH5_17550. Alternatively: Decanoyl-[acp] + NADP+ <=> trans-Dec-2-enoyl-[acp] + NADPH + H+ (R04962, EC 1.3.1.10). Catalysed by enoyl-[acyl-carrier protein] reductase I: ECNIH5_10190.
17) Decanoyl-[acp] + Malonyl-[acyl-carrier protein] => 3-Oxododecanoyl-[acp]. Decanoyl-[acp] + Malonyl-[acyl-carrier protein] <=> 3-Oxododecanoyl-[acp] + CO2 + Acyl-carrier protein (R04963, EC 2.3.1.179, 2.3.1.41). Catalysed by 3-oxoacyl-[acyl-carrier-protein] synthase I: ECNIH5_15155, ECNIH5_20740; 3-oxoacyl-[acyl-carrier-protein] synthase II: ECNIH5_08245, ECNIH5_20755.
18) 3-Oxododecanoyl-[acp] => (3R)-3-Hydroxydodecanoyl-[acyl-carrier protein]. (3R)-3-Hydroxydodecanoyl-[acyl-carrier protein] + NADP+ <=> 3-Oxododecanoyl-[acp] + NADPH + H+ (R04964, EC 1.1.1.100). Catalysed by 3-oxoacyl-[acyl-carrier protein] reductase: ECNIH5_05860, fabG.
19) (3R)-3-Hydroxydodecanoyl-[acyl-carrier protein] => trans-Dodec-2-enoyl-[acp]. (3R)-3-Hydroxydodecanoyl-[acyl-carrier protein] <=> trans-Dodec-2-enoyl-[acp] + H2O (R04965, EC 4.2.1.59). Catalysed by 3-hydroxyacyl-[acyl-carrier protein] dehydratase / trans-2-decenoyl-[acyl-carrier protein] isomerase: ECNIH5_07660; 3-hydroxyacyl-[acyl-carrier-protein] dehydratase: ECNIH5_04115.
20) trans-Dodec-2-enoyl-[acp] => Dodecanoyl-[acyl-carrier protein]. Dodecanoyl-[acyl-carrier protein] + NAD+ <=> trans-Dodec-2-enoyl-[acp] + NADH + H+ (R04724, EC 1.3.1.9). Catalysed by enoyl-[acyl-carrier protein] reductase I: ECNIH5_10190; enoyl-[acyl-carrier protein] reductase / trans-2-enoyl-CoA reductase (NAD+): ECNIH5_17550. Alternatively: Dodecanoyl-[acyl-carrier protein] + NADP+ <=> trans-Dodec-2-enoyl-[acp] + NADPH + H+ (R04725, EC 1.3.1.10). Catalysed by enoyl-[acyl-carrier protein] reductase I: ECNIH5_10190.
21) Dodecanoyl-[acyl-carrier protein] + Malonyl-[acyl-carrier protein] => 3-Oxotetradecanoyl-[acp]. Dodecanoyl-[acyl-carrier protein] + Malonyl-[acyl-carrier protein] <=> 3-Oxotetradecanoyl-[acp] + CO2 + Acyl-carrier protein (R04726, EC 2.3.1.179, 2.3.1.41). Catalysed by 3-oxoacyl-[acyl-carrier-protein] synthase I: ECNIH5_15155, ECNIH5_20740; 3-oxoacyl-[acyl-carrier-protein] synthase II: ECNIH5_08245, ECNIH5_20755.
22) 3-Oxotetradecanoyl-[acp] => (3R)-3-Hydroxytetradecanoyl-[acyl-carrier protein]. (3R)-3-Hydroxytetradecanoyl-[acyl-carrier protein] + NADP+ <=> 3-Oxotetradecanoyl-[acp] + NADPH + H+ (R04566, EC 1.1.1.100). Catalysed by 3-oxoacyl-[acyl-carrier protein] reductase: ECNIH5_05860, fabG.
23) (3R)-3-Hydroxytetradecanoyl-[acyl-carrier protein] => trans-Tetradec-2-enoyl-[acp]. (3R)-3-Hydroxytetradecanoyl-[acyl-carrier protein] <=> trans-Tetradec-2-enoyl-[acp] + H2O (R04568, EC 4.2.1.59). Catalysed by 3-hydroxyacyl-[acyl-carrier protein] dehydratase / trans-2-decenoyl-[acyl-carrier protein] isomerase: ECNIH5_07660; 3-hydroxyacyl-[acyl-carrier-protein] dehydratase: ECNIH5_04115.
24) trans-Tetradec-2-enoyl-[acp] => Tetradecanoyl-[acp]. Tetradecanoyl-[acp] + NAD+ <=> trans-Tetradec-2-enoyl-[acp] + NADH + H+ (R04966, EC 1.3.1.9). Catalysed by enoyl-[acyl-carrier protein] reductase I: ECNIH5_10190; enoyl-[acyl-carrier protein] reductase / trans-2-enoyl-CoA reductase (NAD+): ECNIH5_17550. Alternatively: Tetradecanoyl-[acp] + NADP+ <=> trans-Tetradec-2-enoyl-[acp] + NADPH + H+ (R04967, EC 1.3.1.10). Catalysed by enoyl-[acyl-carrier protein] reductase I: ECNIH5_10190.
25) Tetradecanoyl-[acp] + Malonyl-[acyl-carrier protein] => 3-Oxohexadecanoyl-[acp]. Tetradecanoyl-[acp] + Malonyl-[acyl-carrier protein] <=> 3-Oxohexadecanoyl-[acp] + CO2 + Acyl-carrier protein (R04968, EC 2.3.1.179, 2.3.1.41). Catalysed by 3-oxoacyl-[acyl-carrier-protein] synthase I: ECNIH5_15155, ECNIH5_20740; 3-oxoacyl-[acyl-carrier-protein] synthase II: ECNIH5_08245, ECNIH5_20755.
26) 3-Oxohexadecanoyl-[acp] => (3R)-3-Hydroxypalmitoyl-[acyl-carrier protein]. (3R)-3-Hydroxypalmitoyl-[acyl-carrier protein] + NADP+ <=> 3-Oxohexadecanoyl-[acp] + NADPH + H+ (R04543, EC 1.1.1.100). Catalysed by 3-oxoacyl-[acyl-carrier protein] reductase: ECNIH5_05860, fabG.
27) (3R)-3-Hydroxypalmitoyl-[acyl-carrier protein] => trans-Hexadec-2-enoyl-[acp]. (3R)-3-Hydroxypalmitoyl-[acyl-carrier protein] <=> trans-Hexadec-2-enoyl-[acp] + H2O (R04544, EC 4.2.1.59). Catalysed by 3-hydroxyacyl-[acyl-carrier protein] dehydratase / trans-2-decenoyl-[acyl-carrier protein] isomerase: ECNIH5_07660; 3-hydroxyacyl-[acyl-carrier-protein] dehydratase: ECNIH5_04115.
28) trans-Hexadec-2-enoyl-[acp] => Hexadecanoyl-[acp]. Hexadecanoyl-[acp] + NAD+ <=> trans-Hexadec-2-enoyl-[acp] + NADH + H+ (R04969, EC 1.3.1.9). Catalysed by enoyl-[acyl-carrier protein] reductase I: ECNIH5_10190; enoyl-[acyl-carrier protein] reductase / trans-2-enoyl-CoA reductase (NAD+): ECNIH5_17550. Alternatively: Hexadecanoyl-[acp] + NADP+ <=> trans-Hexadec-2-enoyl-[acp] + NADPH + H+ (R04970, EC 1.3.1.10). Catalysed by enoyl-[acyl-carrier protein] reductase I: ECNIH5_10190.

beta-Oxidation (module M00087, complete in this genome):
1) Palmitoyl-CoA => trans-Hexadec-2-enoyl-CoA. Palmitoyl-CoA + FAD <=> trans-Hexadec-2-enoyl-CoA + FADH2 (R01279, EC 1.3.99.-). Catalysed by acyl-CoA dehydrogenase: fadE (ECNIH5_04345).
2) trans-Hexadec-2-enoyl-CoA <=> (S)-3-Hydroxyhexadecanoyl-CoA. (S)-3-Hydroxyhexadecanoyl-CoA <=> trans-Hexadec-2-enoyl-CoA + H2O (R04738, EC 4.2.1.17). Catalysed by enoyl-CoA hydratase: ECNIH5_11700; 3-hydroxyacyl-CoA dehydrogenase / enoyl-CoA hydratase / 3-hydroxybutyryl-CoA epimerase: fadJ (ECNIH5_15205); 3-hydroxyacyl-CoA dehydrogenase / enoyl-CoA hydratase / 3-hydroxybutyryl-CoA epimerase / enoyl-CoA isomerase: fadB (ECNIH5_21030).
3) (S)-3-Hydroxyhexadecanoyl-CoA <=> 3-Oxopalmitoyl-CoA. (S)-3-Hydroxyhexadecanoyl-CoA + NAD+ <=> 3-Oxopalmitoyl-CoA + NADH + H+ (R04737, EC 1.1.1.35). Catalysed by 3-hydroxyacyl-CoA dehydrogenase / enoyl-CoA hydratase / 3-hydroxybutyryl-CoA epimerase: fadJ; 3-hydroxyacyl-CoA dehydrogenase / enoyl-CoA hydratase / 3-hydroxybutyryl-CoA epimerase / enoyl-CoA isomerase: fadB.
4) 3-Oxopalmitoyl-CoA <=> Tetradecanoyl-CoA + Acetyl-CoA. Tetradecanoyl-CoA + Acetyl-CoA <=> CoA + 3-Oxopalmitoyl-CoA (R03991, EC 2.3.1.16). Catalysed by acetyl-CoA acyltransferase: fadI (ECNIH5_15210), fadA (ECNIH5_21035).
5) Tetradecanoyl-CoA => trans-Tetradec-2-enoyl-CoA. Tetradecanoyl-CoA + FAD <=> trans-Tetradec-2-enoyl-CoA + FADH2 (R03990, EC 1.3.99.-). Catalysed by acyl-CoA dehydrogenase: fadE.
6) trans-Tetradec-2-enoyl-CoA <=> (S)-3-Hydroxytetradecanoyl-CoA. (S)-3-Hydroxytetradecanoyl-CoA <=> trans-Tetradec-2-enoyl-CoA + H2O (R04740, EC 4.2.1.17). Catalysed by enoyl-CoA hydratase: ECNIH5_11700; 3-hydroxyacyl-CoA dehydrogenase / enoyl-CoA hydratase / 3-hydroxybutyryl-CoA epimerase: fadJ; 3-hydroxyacyl-CoA dehydrogenase / enoyl-CoA hydratase / 3-hydroxybutyryl-CoA epimerase / enoyl-CoA isomerase: fadB.
7) (S)-3-Hydroxytetradecanoyl-CoA <=> 3-Oxotetradecanoyl-CoA. (S)-3-Hydroxytetradecanoyl-CoA + NAD+ <=> 3-Oxotetradecanoyl-CoA + NADH (R04739, EC 1.1.1.35). Catalysed by 3-hydroxyacyl-CoA dehydrogenase / enoyl-CoA hydratase / 3-hydroxybutyryl-CoA epimerase: fadJ; 3-hydroxyacyl-CoA dehydrogenase / enoyl-CoA hydratase / 3-hydroxybutyryl-CoA epimerase / enoyl-CoA isomerase: fadB.
8) 3-Oxotetradecanoyl-CoA <=> Lauroyl-CoA + Acetyl-CoA. Lauroyl-CoA + Acetyl-CoA <=> CoA + 3-Oxotetradecanoyl-CoA (R03858, EC 2.3.1.16). Catalysed by acetyl-CoA acyltransferase: fadI, fadA.
9) Lauroyl-CoA => 2-trans-Dodecenoyl-CoA. Lauroyl-CoA + FAD <=> 2-trans-Dodecenoyl-CoA + FADH2 (R03857, EC 1.3.99.-). Catalysed by acyl-CoA dehydrogenase: fadE.
10) 2-trans-Dodecenoyl-CoA <=> (S)-3-Hydroxydodecanoyl-CoA. (S)-3-Hydroxydodecanoyl-CoA <=> 2-trans-Dodecenoyl-CoA + H2O (R04170, EC 4.2.1.17). Catalysed by enoyl-CoA hydratase: ECNIH5_11700; 3-hydroxyacyl-CoA dehydrogenase / enoyl-CoA hydratase / 3-hydroxybutyryl-CoA epimerase: fadJ; 3-hydroxyacyl-CoA dehydrogenase / enoyl-CoA hydratase / 3-hydroxybutyryl-CoA epimerase / enoyl-CoA isomerase: fadB.
11) (S)-3-Hydroxydodecanoyl-CoA <=> 3-Oxododecanoyl-CoA. (S)-3-Hydroxydodecanoyl-CoA + NAD+ <=> 3-Oxododecanoyl-CoA + NADH + H+ (R04741, EC 1.1.1.35). Catalysed by 3-hydroxyacyl-CoA dehydrogenase / enoyl-CoA hydratase / 3-hydroxybutyryl-CoA epimerase: fadJ; 3-hydroxyacyl-CoA dehydrogenase / enoyl-CoA hydratase / 3-hydroxybutyryl-CoA epimerase / enoyl-CoA isomerase: fadB.
12) 3-Oxododecanoyl-CoA <=> Decanoyl-CoA + Acetyl-CoA. Decanoyl-CoA + Acetyl-CoA <=> CoA + 3-Oxododecanoyl-CoA (R04742, EC 2.3.1.16). Catalysed by acetyl-CoA acyltransferase: fadI, fadA.
13) Decanoyl-CoA => trans-Dec-2-enoyl-CoA. Decanoyl-CoA + FAD <=> trans-Dec-2-enoyl-CoA + FADH2 (R04754, EC 1.3.99.-). Catalysed by acyl-CoA dehydrogenase: fadE.
14) trans-Dec-2-enoyl-CoA <=> (S)-Hydroxydecanoyl-CoA. (S)-Hydroxydecanoyl-CoA <=> trans-Dec-2-enoyl-CoA + H2O (R04744, EC 4.2.1.17). Catalysed by enoyl-CoA hydratase: ECNIH5_11700; 3-hydroxyacyl-CoA dehydrogenase / enoyl-CoA hydratase / 3-hydroxybutyryl-CoA epimerase: fadJ; 3-hydroxyacyl-CoA dehydrogenase / enoyl-CoA hydratase / 3-hydroxybutyryl-CoA epimerase / enoyl-CoA isomerase: fadB.
15) (S)-Hydroxydecanoyl-CoA <=> 3-Oxodecanoyl-CoA. Reaction R04743. No gene is listed for this step.
16) 3-Oxodecanoyl-CoA <=> Octanoyl-CoA + Acetyl-CoA. Octanoyl-CoA + Acetyl-CoA <=> CoA + 3-Oxodecanoyl-CoA (R03778, EC 2.3.1.16). Catalysed by acetyl-CoA acyltransferase: fadI, fadA.
17) Octanoyl-CoA => trans-Oct-2-enoyl-CoA. Octanoyl-CoA + FAD <=> trans-Oct-2-enoyl-CoA + FADH2 (R03777, EC 1.3.99.-). Catalysed by acyl-CoA dehydrogenase: fadE.
18) trans-Oct-2-enoyl-CoA <=> (S)-3-Hydroxyoctanoyl-CoA. (S)-3-Hydroxyoctanoyl-CoA <=> trans-Oct-2-enoyl-CoA + H2O (R04746, EC 4.2.1.17). Catalysed by enoyl-CoA hydratase: ECNIH5_11700; 3-hydroxyacyl-CoA dehydrogenase / enoyl-CoA hydratase / 3-hydroxybutyryl-CoA epimerase: fadJ; 3-hydroxyacyl-CoA dehydrogenase / enoyl-CoA hydratase / 3-hydroxybutyryl-CoA epimerase / enoyl-CoA isomerase: fadB.
19) (S)-3-Hydroxyoctanoyl-CoA <=> 3-Oxooctanoyl-CoA. (S)-3-Hydroxyoctanoyl-CoA + NAD+ <=> 3-Oxooctanoyl-CoA + NADH + H+ (R04745, EC 1.1.1.35). Catalysed by 3-hydroxyacyl-CoA dehydrogenase / enoyl-CoA hydratase / 3-hydroxybutyryl-CoA epimerase: fadJ; 3-hydroxyacyl-CoA dehydrogenase / enoyl-CoA hydratase / 3-hydroxybutyryl-CoA epimerase / enoyl-CoA isomerase: fadB.
20) 3-Oxooctanoyl-CoA <=> Hexanoyl-CoA + Acetyl-CoA. Hexanoyl-CoA + Acetyl-CoA <=> CoA + 3-Oxooctanoyl-CoA (R04747, EC 2.3.1.16). Catalysed by acetyl-CoA acyltransferase: fadI, fadA.
21) Hexanoyl-CoA => trans-Hex-2-enoyl-CoA. Hexanoyl-CoA + FAD <=> trans-Hex-2-enoyl-CoA + FADH2 (R04751, EC 1.3.99.-). Catalysed by acyl-CoA dehydrogenase: fadE.
22) trans-Hex-2-enoyl-CoA <=> (S)-Hydroxyhexanoyl-CoA. (S)-Hydroxyhexanoyl-CoA <=> trans-Hex-2-enoyl-CoA + H2O (R04749, EC 4.2.1.17). Catalysed by enoyl-CoA hydratase: ECNIH5_11700; 3-hydroxyacyl-CoA dehydrogenase / enoyl-CoA hydratase / 3-hydroxybutyryl-CoA epimerase: fadJ; 3-hydroxyacyl-CoA dehydrogenase / enoyl-CoA hydratase / 3-hydroxybutyryl-CoA epimerase / enoyl-CoA isomerase: fadB.
23) (S)-Hydroxyhexanoyl-CoA <=> 3-Oxohexanoyl-CoA. (S)-Hydroxyhexanoyl-CoA + NAD+ <=> 3-Oxohexanoyl-CoA + NADH + H+ (R04748, EC 1.1.1.35). Catalysed by 3-hydroxyacyl-CoA dehydrogenase / enoyl-CoA hydratase / 3-hydroxybutyryl-CoA epimerase: fadJ; 3-hydroxyacyl-CoA dehydrogenase / enoyl-CoA hydratase / 3-hydroxybutyryl-CoA epimerase / enoyl-CoA isomerase: fadB.
24) 3-Oxohexanoyl-CoA <=> Butanoyl-CoA + Acetyl-CoA. Acetyl-CoA + Butanoyl-CoA <=> CoA + 3-Oxohexanoyl-CoA (R01177, EC 2.3.1.16, 2.3.1.9). Catalysed by acetyl-CoA C-acetyltransferase: ECNIH5_17385; acetyl-CoA acyltransferase: fadI, fadA.
25) Butanoyl-CoA <=> Crotonoyl-CoA. Butanoyl-CoA + FAD <=> FADH2 + Crotonoyl-CoA (R01175, EC 1.3.99.-). Catalysed by acyl-CoA dehydrogenase: fadE.
26) Crotonoyl-CoA <=> (S)-3-Hydroxybutanoyl-CoA. (S)-3-Hydroxybutanoyl-CoA <=> Crotonoyl-CoA + H2O (R03026, EC 4.2.1.17). Catalysed by enoyl-CoA hydratase: ECNIH5_11700; 3-hydroxyacyl-CoA dehydrogenase / enoyl-CoA hydratase / 3-hydroxybutyryl-CoA epimerase: fadJ; 3-hydroxyacyl-CoA dehydrogenase / enoyl-CoA hydratase / 3-hydroxybutyryl-CoA epimerase / enoyl-CoA isomerase: fadB.
27) (S)-3-Hydroxybutanoyl-CoA <=> Acetoacetyl-CoA. (S)-3-Hydroxybutanoyl-CoA + NAD+ <=> Acetoacetyl-CoA + NADH + H+ (R01975, EC 1.1.1.35). Catalysed by 3-hydroxyacyl-CoA dehydrogenase / enoyl-CoA hydratase / 3-hydroxybutyryl-CoA epimerase: fadJ; 3-hydroxyacyl-CoA dehydrogenase / enoyl-CoA hydratase / 3-hydroxybutyryl-CoA epimerase / enoyl-CoA isomerase: fadB.
28) Acetoacetyl-CoA <=> Acetyl-CoA. 2 Acetyl-CoA <=> CoA + Acetoacetyl-CoA (R00238, EC 2.3.1.16, 2.3.1.9). Catalysed by acetyl-CoA C-acetyltransferase: ECNIH5_17385; acetyl-CoA acyltransferase: fadI, fadA.

Fatty acid biosynthesis, initiation (module M00082, complete in this genome):
1) Acetyl-CoA => Malonyl-CoA. ATP + Acetyl-CoA + HCO3- <=> ADP + Orthophosphate + Malonyl-CoA (R00742, EC 6.4.1.2). Catalysed by acetyl-CoA carboxylase, biotin carboxylase subunit: ECNIH5_19710; acetyl-CoA carboxylase carboxyl transferase subunit alpha: ECNIH5_04140; acetyl-CoA carboxylase carboxyl transferase subunit beta: ECNIH5_15120; acetyl-CoA carboxylase biotin carboxyl carrier protein: ECNIH5_19705.
2) Malonyl-CoA => Malonyl-[acyl-carrier protein]. Malonyl-CoA + Acyl-carrier protein <=> CoA + Malonyl-[acyl-carrier protein] (R01626, EC 2.3.1.39). Catalysed by [acyl-carrier-protein] S-malonyltransferase: ECNIH5_08230.
3) From the substrate of step 1: Acetyl-CoA => Acetyl-[acyl-carrier protein]. Reaction R01624. No gene is listed for this step.
4) Acetyl-[acyl-carrier protein] + Malonyl-[acyl-carrier protein] => Acetoacetyl-[acp]. Reaction R04355 (ECNIH5_15155, ECNIH5_20740, ECNIH5_08245, ECNIH5_20755), as in step 1 of module M00083.
* Alternative to steps 3-4: Acetyl-CoA + Malonyl-[acyl-carrier protein] => Acetoacetyl-[acp]. Acetyl-CoA + Malonyl-[acyl-carrier protein] <=> Acetoacetyl-[acp] + CoA + CO2 (R10707, EC 2.3.1.180). Catalysed by 3-oxoacyl-[acyl-carrier-protein] synthase III: ECNIH5_08225.

Further reactions:
* Hexadecanoic acid => Palmitoyl-CoA. ATP + Hexadecanoic acid + CoA <=> AMP + Palmitoyl-CoA + Diphosphate (R01280, EC 6.2.1.3). Catalysed by long-chain-fatty-acid---CoA ligase: ECNIH5_12665.
* Hexadecanoyl-[acp] => 3-Oxostearoyl-[acp]. Hexadecanoyl-[acp] + Malonyl-[acyl-carrier protein] <=> 3-Oxostearoyl-[acp] + Acyl-carrier protein + CO2 (R07762, EC 2.3.1.179, 2.3.1.41). Catalysed by 3-oxoacyl-[acyl-carrier-protein] synthase I: ECNIH5_15155, ECNIH5_20740; 3-oxoacyl-[acyl-carrier-protein] synthase II: ECNIH5_08245, ECNIH5_20755.
* 3-Oxostearoyl-[acp] => (3R)-3-Hydroxyoctadecanoyl-[acyl-carrier protein]. 3-Oxostearoyl-[acp] + NADPH + H+ <=> (3R)-3-Hydroxyoctadecanoyl-[acyl-carrier protein] + NADP+ (R07763, EC 1.1.1.100). Catalysed by 3-oxoacyl-[acyl-carrier protein] reductase: ECNIH5_05860, fabG.
* (3R)-3-Hydroxyoctadecanoyl-[acyl-carrier protein] => (2E)-Octadecenoyl-[acp]. (3R)-3-Hydroxyoctadecanoyl-[acyl-carrier protein] <=> (2E)-Octadecenoyl-[acp] + H2O (R07764, EC 2.3.1.-, 4.2.1.-). Catalysed by 3-hydroxyacyl-[acyl-carrier-protein] dehydratase: ECNIH5_04115.
* (2E)-Octadecenoyl-[acp] => Octadecanoyl-[acyl-carrier protein]. (2E)-Octadecenoyl-[acp] + NADH + H+ <=> Octadecanoyl-[acyl-carrier protein] + NAD+ (R07765, EC 1.3.1.9). Catalysed by enoyl-[acyl-carrier protein] reductase I: ECNIH5_10190.

Modules complete in this genome:
* beta-Oxidation, acyl-CoA synthesis (M00086)
* Fatty acid biosynthesis, initiation (M00082)
* Fatty acid biosynthesis, elongation (M00083)
* beta-Oxidation (M00087)
